Others in Nevskia ramosa DSM 11499
Subsystem of AGORA 1.03 Nevskia ramosa DSM 11499, a genome-scale metabolic model of Nevskia ramosa DSM 11499. It holds 3 reactions and 11 genes.

reaction | equation | compartment | EC | gene rule | PMID
MALDC: Malonate decarboxylase | Malonate + proton -> acetate + carbon dioxide | cytosol | - | g.207204.CDS.1075 and g.207204.CDS.1292 and g.207204.CDS.1732 and g.207204.CDS.1543 and g.207204.CDS.1724 and g.207204.CDS.1384 and g.207204.CDS.1397 | -
PRODTHLOX: NADPH protein-disulfide oxidoreductase | Nicotinamide adenine dinucleotide phosphate + Protein dithiol <-> proton + Nicotinamide adenine dinucleotide phosphate - reduced + Protein disulfide | cytosol | - | g.207204.CDS.2874 or g.207204.CDS.3139 | -
TRDOXOX: Peptide-methionine thioredoxin-disulfide S-oxidoreductase | Water + Peptide-L-methionine + Oxidized thioredoxin <-> Peptide-L-methionine (R)-S-oxide + Reduced thioredoxin | cytosol | - | g.207204.CDS.1622 or g.207204.CDS.2975 | -

Genes: g.207204.CDS.1075, g.207204.CDS.1292, g.207204.CDS.1732, g.207204.CDS.1543, g.207204.CDS.1724, g.207204.CDS.1384, g.207204.CDS.1397, g.207204.CDS.2874, g.207204.CDS.3139, g.207204.CDS.1622, g.207204.CDS.2975